One subsystem of 33029.14 (emmamglass/ProbioticsAndWomensHealth), a genome-scale metabolic model of Anaerococcus hydrogenalis: 7 reactions and 12 genes.
The model file names no subsystems; reactions are grouped by the subsystem or pathway that their identifiers have in BiGG, VMH, KEGG or MetaCyc, so a group may be only a fragment of its pathway.
Gene identifiers with a prefix, such as tep:TepRe1_0542, appear to be sequence matches in KEGG and can belong to other species.

1. Monoacylglycerol Acylhydrolase, EC 3.1.1.23, 3.1.1.79
   Glyceride + H2O ⇌ Carboxylic acid + H+ + Glycerol  (cytosol)
   Genes: tep:TepRe1_0542 or cck:Ccar_06355

2. ATP:glycerol 3-phosphotransferase, EC 2.7.1.30
   ATP + Glycerol ⇌ ADP + H+ + Glycerol-3-phosphate  (cytosol)
   Genes: apr:Apre_1491 or tep:TepRe1_2213

3. Glycerol:Nad+ 2-Oxidoreductase, EC 1.1.1.6
   NAD + Glycerol ⇌ NADH + H+ + Glycerone  (cytosol)
   Genes: ebm:SG0102_11680

4. D-Glyceraldehyde:Nad+ Oxidoreductase, EC 1.2.1.3
   D-Glyceraldehyde + H2O + NAD → Glycerate + NADH + 2 H+  (cytosol)
   Genes: apr:Apre_0503

5. Phosphatidylglycerol:Membrane-Derived-Oligosaccharide-D-Glucose Glycerophosphotransferase, EC 2.7.8.20
   Diglucosyl-diacylglycerol + Phosphatidylglycerol ⇌ Glycerophosphoglycoglycerolipid + 1,2-Diacyl-sn-glycerol  (cytosol)
   Genes: cthd:CDO33_09080

6. ATP:1,2-diacylglycerol 3-phosphotransferase, EC 2.7.1.107
   1,2-Diacyl-sn-glycerol + ATP ⇌ 1,2-diacyl-sn-glycerol 3-phosphate + ADP + H+  (cytosol)
   Genes: ped:ING2D1G_1292 or blab:EYS05_10820 or apr:Apre_0330 or ssil:SOLI23_03345

7. UDPglucose:1,2-diacylglycerol 3-D-glucosyltransferase, EC 2.4.1.157, 2.4.1.336
   UDP-glucose + 1,2-Diacyl-sn-glycerol ⇌ Glcbeta1->3acyl2Gro + UDP  (cytosol)
   Genes: ocy:OSSY52_22400

Genes: ped:ING2D1G_1292, blab:EYS05_10820, apr:Apre_0330, ssil:SOLI23_03345, tep:TepRe1_0542, cck:Ccar_06355, apr:Apre_0503, apr:Apre_1491, tep:TepRe1_2213, cthd:CDO33_09080, ebm:SG0102_11680, ocy:OSSY52_22400

Subsystem: Glycerolipid metabolism